ecoli (jotech/gapseq): trehalose degradation II (cytosolic)
Organism: an organism or community that the file does not name
40 reactions and 3 genes.

1. alpha,alpha-Trehalose glucohydrolase, EC 3.2.1.28
   H2O + TRHL → 2 D-Glucose  (cytosol)
   Genes: NP_415715.1 or NP_417976.1

2. ATP:D-glucose 6-phosphotransferase, EC 2.7.1.1, 2.7.1.2
   D-Glucose + ATP → H+ + ADP + D-glucose-6-phosphate  (cytosol)
   Genes: NP_416889.1

3. ITP:D-glucose 6-phosphotransferase, EC 2.7.1.1, 2.7.1.2
   D-Glucose + ITP → H+ + D-glucose-6-phosphate + IDP  (cytosol)
   Genes: NP_416889.1

4. dATP:D-glucose 6-phosphotransferase, EC 2.7.1.1, 2.7.1.2
   D-Glucose + dATP → H+ + D-glucose-6-phosphate + dADP  (cytosol)
   Genes: NP_416889.1

5. ATP:D-fructose 6-phosphotransferase, EC 2.7.1.1, 2.7.1.2
   ATP + D-Fructose → H+ + ADP + D-fructose-6-phosphate  (cytosol)
   Genes: NP_416889.1

6. ITP:D-fructose 6-phosphotransferase, EC 2.7.1.1, 2.7.1.2
   D-Fructose + ITP → H+ + IDP + D-fructose-6-phosphate  (cytosol)
   Genes: NP_416889.1

7. dATP:D-fructose 6-phosphotransferase, EC 2.7.1.1, 2.7.1.2
   D-Fructose + dATP → H+ + D-fructose-6-phosphate + dADP  (cytosol)
   Genes: NP_416889.1

8. ATP:D-mannose 6-phosphotransferase, EC 2.7.1.1, 2.7.1.2
   ATP + D-Mannose → H+ + ADP + D-mannose-6-phosphate  (cytosol)
   Genes: NP_416889.1

9. ITP:D-mannose 6-phosphotransferase, EC 2.7.1.1, 2.7.1.2
   ITP + D-Mannose → H+ + IDP + D-mannose-6-phosphate  (cytosol)
   Genes: NP_416889.1

10. dATP:D-mannose 6-phosphotransferase, EC 2.7.1.1, 2.7.1.2
   dATP + D-Mannose → H+ + D-mannose-6-phosphate + dADP  (cytosol)
   Genes: NP_416889.1

11. ATP:D-glucosamine 6-phosphotransferase, EC 2.7.1.1, 2.7.1.2
   ATP + GLUM → H+ + ADP + D-Glucosamine phosphate  (cytosol)
   Genes: NP_416889.1

12. ITP:D-glucosamine 6-phosphotransferase, EC 2.7.1.1, 2.7.1.2
   ITP + GLUM → H+ + IDP + D-Glucosamine phosphate  (cytosol)
   Genes: NP_416889.1

13. dATP:D-glucosamine 6-phosphotransferase, EC 2.7.1.1, 2.7.1.2
   dATP + GLUM → H+ + D-Glucosamine phosphate + dADP  (cytosol)
   Genes: NP_416889.1

14. ATP:D-hexose 6-phosphotransferase, EC 2.7.1.1, 2.7.1.2
   ATP + D-Hexose → ADP + D-Hexose 6-phosphate  (cytosol)
   Genes: NP_416889.1

15. ITP:D-hexose 6-phosphotransferase, EC 2.7.1.1, 2.7.1.2
   ITP + D-Hexose → IDP + D-Hexose 6-phosphate  (cytosol)
   Genes: NP_416889.1

16. dATP:D-hexose 6-phosphotransferase, EC 2.7.1.1, 2.7.1.2
   dATP + D-Hexose → dADP + D-Hexose 6-phosphate  (cytosol)
   Genes: NP_416889.1

17. ATP:D-hexose 6-phosphotransferase, EC 2.7.1.1, 2.7.1.2
   ATP + Sorbitol → H+ + ADP + Sorbitol 6-phosphate  (cytosol)
   Genes: NP_416889.1

18. ITP:D-hexose 6-phosphotransferase, EC 2.7.1.1, 2.7.1.2
   ITP + Sorbitol → H+ + IDP + Sorbitol 6-phosphate  (cytosol)
   Genes: NP_416889.1

19. dATP:D-hexose 6-phosphotransferase, EC 2.7.1.1, 2.7.1.2
   Sorbitol + dATP → H+ + dADP + Sorbitol 6-phosphate  (cytosol)
   Genes: NP_416889.1

20. R06103, EC 3.2.1.28
   H2O + TRHL → 2 ALPHA-D-GLUCOSE  (cytosol)
   Genes: NP_415715.1 or NP_417976.1

21. ITP:D-glucose 6-phosphotransferase, EC 2.7.1.1, 2.7.1.2
   ITP + ALPHA-D-GLUCOSE → H+ + IDP + 6-O-phosphonato-alpha-D-glucopyranose  (cytosol)
   Genes: NP_416889.1

22. dATP:D-glucose 6-phosphotransferase, EC 2.7.1.1, 2.7.1.2
   dATP + ALPHA-D-GLUCOSE → H+ + dADP + 6-O-phosphonato-alpha-D-glucopyranose  (cytosol)
   Genes: NP_416889.1

23. ATP:alpha-D-glucose 6-phosphotransferase, EC 2.7.1.1, 2.7.1.2
   ATP + ALPHA-D-GLUCOSE → H+ + ADP + 6-O-phosphonato-alpha-D-glucopyranose  (cytosol)
   Genes: NP_416889.1

24. ATP:D-fructose 6-phosphotransferase, EC 2.7.1.1, 2.7.1.2
   ATP + D-Fructose → H+ + ADP + 6-O-phosphonato-beta-D-fructofuranose  (cytosol)
   Genes: NP_416889.1

25. ITP:D-fructose 6-phosphotransferase, EC 2.7.1.1, 2.7.1.2
   D-Fructose + ITP → H+ + IDP + 6-O-phosphonato-beta-D-fructofuranose  (cytosol)
   Genes: NP_416889.1

26. dATP:D-fructose 6-phosphotransferase, EC 2.7.1.1, 2.7.1.2
   D-Fructose + dATP → H+ + dADP + 6-O-phosphonato-beta-D-fructofuranose  (cytosol)
   Genes: NP_416889.1

27. ATP:D-mannose 6-phosphotransferase, EC 2.7.1.1, 2.7.1.2
   ATP + ALPHA-D-MANNOSE → H+ + ADP + D-mannose-6-phosphate  (cytosol)
   Genes: NP_416889.1

28. ATP:D-mannose 6-phosphotransferase, EC 2.7.1.1, 2.7.1.2
   ATP + beta-D-Mannose → H+ + ADP + D-mannose-6-phosphate  (cytosol)
   Genes: NP_416889.1

29. ITP:D-mannose 6-phosphotransferase, EC 2.7.1.1, 2.7.1.2
   ITP + ALPHA-D-MANNOSE → H+ + IDP + D-mannose-6-phosphate  (cytosol)
   Genes: NP_416889.1

30. ITP:D-mannose 6-phosphotransferase, EC 2.7.1.1, 2.7.1.2
   ITP + beta-D-Mannose → H+ + IDP + D-mannose-6-phosphate  (cytosol)
   Genes: NP_416889.1

31. dATP:D-mannose 6-phosphotransferase, EC 2.7.1.1, 2.7.1.2
   dATP + ALPHA-D-MANNOSE → H+ + D-mannose-6-phosphate + dADP  (cytosol)
   Genes: NP_416889.1

32. dATP:D-mannose 6-phosphotransferase, EC 2.7.1.1, 2.7.1.2
   dATP + beta-D-Mannose → H+ + D-mannose-6-phosphate + dADP  (cytosol)
   Genes: NP_416889.1

33. ATP:D-glucosamine 6-phosphotransferase, EC 2.7.1.1, 2.7.1.2
   ATP + beta-D-Glucosamine → H+ + ADP + D-Glucosamine phosphate  (cytosol)
   Genes: NP_416889.1

34. ITP:D-glucosamine 6-phosphotransferase, EC 2.7.1.1, 2.7.1.2
   ITP + beta-D-Glucosamine → H+ + IDP + D-Glucosamine phosphate  (cytosol)
   Genes: NP_416889.1

35. dATP:D-glucosamine 6-phosphotransferase, EC 2.7.1.1, 2.7.1.2
   dATP + beta-D-Glucosamine → H+ + D-Glucosamine phosphate + dADP  (cytosol)
   Genes: NP_416889.1

36. ATP:D-fructose 6-phosphotransferase, EC 2.7.1.1, 2.7.1.2
   ATP + FRUCTOSE → H+ + ADP + 6-O-phosphonato-beta-D-fructofuranose  (cytosol)
   Genes: NP_416889.1

37. Trehalase, EC 3.2.1.28
   H2O + TRHL → 2 beta-D-Glucose  (cytosol)
   Genes: NP_415715.1 or NP_417976.1

38. ATP:beta-D-glucose 6-phosphotransferase, EC 2.7.1.1, 2.7.1.2
   beta-D-Glucose + ATP → H+ + ADP + beta-D-Glucose 6-phosphate  (cytosol)
   Genes: NP_416889.1

39. ITP:D-glucose 6-phosphotransferase, EC 2.7.1.1, 2.7.1.2
   beta-D-Glucose + ITP → H+ + IDP + beta-D-Glucose 6-phosphate  (cytosol)
   Genes: NP_416889.1

40. dATP:D-glucose 6-phosphotransferase, EC 2.7.1.1, 2.7.1.2
   beta-D-Glucose + dATP → H+ + dADP + beta-D-Glucose 6-phosphate  (cytosol)
   Genes: NP_416889.1